Cyanoamino acid metabolism - Brucella suis ZW046
KEGG pathway bsg00460
Organism: Brucella suis ZW046 (Prokaryotes > Bacteria > Alphaproteobacteria > Brucella)
Derived from the reference map by orthology, which does not show that the pathway is active here.
Class: Metabolism > Metabolism of other amino acids

Reactions:
- L-Asparagine => L-Aspartate. L-Asparagine + H2O <=> L-Aspartate + Ammonia (R00485, EC 3.5.1.1). Catalysed by L-asparaginase: IY72_09345, IY72_09355.
- Glycine <=> L-Serine. 5,10-Methylenetetrahydrofolate + Glycine + H2O <=> Tetrahydrofolate + L-Serine (R00945, EC 2.1.2.1). Catalysed by glycine hydroxymethyltransferase: glyA (IY72_03560).
